AGORA2 Klebsiella pneumoniae subsp rhinoscleris ATCC 13884: Nucleotide interconversion
Organism: Klebsiella pneumoniae subsp rhinoscleris ATCC 13884
76 reactions and 70 genes.
Reactions are grouped by the subsystem they have in other AGORA2 strains.

reaction | equation | compartment | EC | gene rule | PMID
2,3-Cyclic UMP 3-nucleotidohydrolase | 2,3-cyclic UMP(1-) + Water => 3-UMP(2-) + proton | cytoplasm | 3.1.4.16 | WP_004872707.1 or BN1223_RS12760 | -
2,3-Cyclic CMP 3-nucleotidohydrolase | 2,3-Cyclic CMP + Water => 3-cmp + proton | cytoplasm | 3.1.4.16 | WP_004872707.1 or BN1223_RS12760 | -
2,3-Cyclic AMP 3-nucleotidohydrolase | 2,3-Cyclic AMP + Water => 3-AMP(2-) + proton | cytoplasm | 3.1.4.16 | WP_004872707.1 or BN1223_RS12760 | -
2,3-Cyclic GMP 3-nucleotidohydrolase | 2,3-Cyclic GMP + Water => 3-GMP + proton | cytoplasm | 3.1.4.16 | WP_004872707.1 or BN1223_RS12760 | -
Adenylate Kinase | AMP + ATP <=> 2 ADP | cytoplasm | 2.7.4.3 | 667127.3.1201_17.peg | -
adenylate kinase (dTTP) | AMP + dTTP <=> ADP + dTDP | cytoplasm | - | 667127.3.1201_17.peg | -
Adentylate Kinase (GTP) | AMP + GTP <=> ADP + GDP | cytoplasm | 2.7.4.10, 2.7.4.4 | 667127.3.1201_17.peg | -
Adenylate Cyclase | ATP => 3,5-cyclic AMP(1-) + Diphosphate | cytoplasm | 4.6.1.1 | BN1223_RS08805 or BN1223_RS25555 or BN1223_RS25555 or BN1223_RS08805 | -
3, 5-Cyclic-Nucleotide Phosphodiesterase | 3,5-cyclic AMP(1-) + Water => AMP + proton | cytoplasm | 3.1.4.17, 3.1.4.53 | BN1223_RS08740 or BN1223_RS13130 or WP_002916846.1 | -
ADPribose Diphosphatase | ADPribose + Water => AMP + 2 proton + alpha-D-Ribose 5-phosphate | cytoplasm | 3.6.1.13 | BN1223_RS08750 | -
Adenylyl-Selenate Kinase | Adenylylselenate + ATP => 3-Phosphoadenylylselenate + ADP + proton | cytoplasm | 2.7.1.25 | WP_004144828.1 | -
AMP nucleosidase | AMP + Water => Adenine + alpha-D-Ribose 5-phosphate | cytoplasm | 3.2.2.4 | BN1223_RS21725 or WP_004141190.1 | -
adenine deaminase | Adenine + Water + proton => Hypoxanthine + Ammonium | cytoplasm | 3.5.4.2 | WP_020947279.1 or BN1223_RS10535 | -
Purine-Nucleoside Phosphorylase (Adenosine) | Adenosine + hydrogenphosphate <=> Adenine + alpha-D-Ribose 1-phosphate | cytoplasm | 2.4.2.1 | BN1223_RS18540 or WP_004146031.1 | -
Purine-Nucleoside Phosphorylase (Xanthosine) | hydrogenphosphate + xanthosine <=> alpha-D-Ribose 1-phosphate + Xanthine | cytoplasm | 2.4.2.-, 2.4.2.1 | BN1223_RS18540 or WP_004146031.1 | -
Ap4A hydrolase | P(1),P(4)-bis(5-adenosyl) tetraphosphate(4-) + Water => 2 ADP + 2 proton | cytoplasm | 3.6.1.41 | BN1223_RS18840 | -
3, 5-Bisphosphate Nucleotidase | Water + adenosine 3,5-bismonophosphate(4-) => AMP + hydrogenphosphate | cytoplasm | 3.1.3.7, 3.1.3.97 | BN1223_RS12765 | -
3,5-Cyclic-nucleotide 5-nucleotidohydrolase | 3,5-Cyclic nucleotide + Water <=> Nucleoside 5-phosphate | cytoplasm | - | BN1223_RS08740 or BN1223_RS13130 | -
ATPcytidine 5-Phosphotransferase | ATP + Cytidine => ADP + CMP + proton | cytoplasm | 2.7.1.213, 2.7.1.48 | BN1223_RS10385 or WP_004144176.1 or BN1223_RS03015 or WP_004142878.1 | -
cytidine kinase (GTP) | Cytidine + GTP => CMP + GDP + proton | cytoplasm | 2.7.1.213, 2.7.1.48 | BN1223_RS10385 or WP_004144176.1 or BN1223_RS03015 or WP_004142878.1 | -
ITPcytidine 5-phosphotransferase | Cytidine + ITP(3-) => CMP + proton + IDP(3-) | cytoplasm | 2.7.4.14 | WP_002898160.1 or BN1223_RS00310 or BN1223_RS03015 or WP_004142878.1 | -
Cytidylate Kinase (CMP) | ATP + CMP <=> ADP + CDP | cytoplasm | 2.7.4.14, 2.7.4.25 | WP_002898160.1 or BN1223_RS00310 | -
adenylate kinase (CTP) | AMP + CTP <=> ADP + CDP | cytoplasm | - | 667127.3.1201_17.peg | -
Ribonucleoside-Diphosphate Reductase (CDP) | CDP + Reduced thioredoxin => dCDP + Water + Oxidized thioredoxin | cytoplasm | 1.17.4.1 | BN1223_RS05575 or (BN1223_RS24210 and BN1223_RS24205 and BN1223_RS24200) or BN1223_RS05570 | -
adenylate kinase (dCTP) | AMP + dCTP <=> ADP + dCDP | cytoplasm | - | 667127.3.1201_17.peg | -
Cytidylate Kinase (dCMP) | ATP + dCMP <=> ADP + dCDP | cytoplasm | 2.7.4.13, 2.7.4.14, 2.7.4.25 | BN1223_RS00310 or WP_002898160.1 | -
Deoxyguanylate Kinase (dGMP:ATP) | ATP + dGMP <=> ADP + dGDP | cytoplasm | 2.7.4.12, 2.7.4.13, 2.7.4.8 | BN1223_RS12175 or BN1223_RS11605 or WP_002922664.1 or WP_004144652.1 or BN1223_RS11605 or BN1223_RS12175 or WP_002922664.1 | -
adenylate kinase (dGTP) | AMP + dGTP <=> ADP + dGDP | cytoplasm | - | 667127.3.1201_17.peg | -
Deoxyuridine Kinase (ATP:Deoxyuridine) | ATP + Deoxyuridine => ADP + dUMP + proton | cytoplasm | 2.7.1.145, 2.7.1.21 | WP_004142761.1 | -
Thymidylate Synthase | dUMP + 5,10-Methylenetetrahydrofolate => 7,8-Dihydrofolate + dTMP | cytoplasm | 2.1.1.45 | 667127.3.2367_20.peg | -
DTMP Kinase | ATP + dTMP => ADP + dTDP | cytoplasm | 2.7.4.12, 2.7.4.13, 2.7.4.9 | BN1223_RS05205 or WP_004140682.1 or WP_004144652.1 | -
ATP:dUMP Phosphotransferase | ATP + dUMP <=> ADP + dUDP | cytoplasm | 3.2.1.18 | WP_002922664.1 or BN1223_RS12175 or BN1223_RS11605 | -
adenylate kinase (dUTP) | AMP + dUTP <=> ADP + dUDP | cytoplasm | - | 667127.3.1201_17.peg | -
Deoxyuridine Phosphorylase | Deoxyuridine + hydrogenphosphate <=> 2-Deoxy-D-ribose 1-phosphate + uracil | cytoplasm | 2.4.2.1, 2.4.2.2, 2.4.2.3, 2.4.2.4 | BN1223_RS18540 or WP_004146031.1 | -
guanosine-5-triphosphate,3-diphosphate diphosphatase | Guanosine 3-diphosphate 5-triphosphate + Water => proton + hydrogenphosphate + Guanosine 3,5-bis(diphosphate) | cytoplasm | 3.6.1.40 | WP_032452128.1 or BN1223_RS25690 | -
guanosine-3,5-bis(diphosphate) 3-diphosphatase | Water + Guanosine 3,5-bis(diphosphate) => GDP + Diphosphate | cytoplasm | 3.1.7.2 | BN1223_RS11595 or BN1223_RS02860 | -
Inosine hydrolase | Water + Inosine => Hypoxanthine + D-ribose | cytoplasm | 3.2.2.8 | BN1223_RS17180 or BN1223_RS18775 | -
Nucleoside-Diphosphate Kinase (ATP:UDP) | ATP + UDP <=> ADP + UTP | cytoplasm | 2.7.4.6 | 667127.3.2285_16.peg | -
CTP Synthase (NH3) | ATP + Ammonium + UTP => ADP + CTP + 2 proton + hydrogenphosphate | cytoplasm | 6.3.4.2 | BN1223_RS04780 or BN1223_RS02850 or WP_004144895.1 or BN1223_RS06705 | -
dCTP deaminase | CTP + Water + proton => Ammonium + UTP | cytoplasm | 3.5.4.13 | BN1223_RS10380 | -
UTPcytidine 5-phosphotransferase | Cytidine + UTP => CMP + proton + UDP | cytoplasm | 2.7.1.48 | BN1223_RS10385 or WP_004144176.1 or WP_004142878.1 or BN1223_RS03015 | -
ribonucleoside-triphosphate reductase (UTP) | Reduced thioredoxin + UTP => dUTP + Water + Oxidized thioredoxin | cytoplasm | 1.17.4.2 | BN1223_RS12940 | -
Uridine triphosphate:AMP phosphotransferase | AMP + UTP <=> ADP + UDP | cytoplasm | 2.7.4.10 | 667127.3.1201_17.peg | -
ribonucleoside-triphosphate reductase (CTP) | CTP + Reduced thioredoxin => dCTP + Water + Oxidized thioredoxin | cytoplasm | 1.17.4.2 | BN1223_RS12940 | -
dCTP deaminase | dCTP + Water + proton => dUTP + Ammonium | cytoplasm | 3.5.4.13 | BN1223_RS10380 | -
ATP:nucleoside-phosphate phosphotransferase | ATP + Nucleoside phosphate <=> ADP + Nucleoside diphosphate | cytoplasm | - | WP_002922664.1 or BN1223_RS12175 or BN1223_RS11605 | -
5-Nucleotidase (dAMP) | dAMP(2-) + Water => 2-deoxyadenosine + hydrogenphosphate | cytoplasm | 3.1.3.5, 3.1.3.89 | BN1223_RS24990 or BN1223_RS03245 | -
Deoxyadenosine Deaminase | 2-deoxyadenosine + Water + proton => Deoxyinosine + Ammonium | cytoplasm | 3.5.4.4 | WP_004151209.1 or BN1223_RS17430 | -
5-Nucleotidase (AMP) | AMP + Water => Adenosine + hydrogenphosphate | cytoplasm | 3.1.3.5 | BN1223_RS03245 or BN1223_RS24990 | -
Adenosine Kinase | Adenosine + ATP => ADP + AMP + proton | cytoplasm | 2.7.1.20, 2.7.1.74 | BN1223_RS19160 or WP_004145940.1 | -
5-Nucleotidase (dGMP) | dGMP + Water => Deoxyguanosine + hydrogenphosphate | cytoplasm | 3.1.3.5, 3.1.3.89 | BN1223_RS24990 or BN1223_RS03245 | -
3, 5-Cyclic-Nucleotide Phosphodiesterase | 3,5-cyclic GMP(1-) + Water => GMP + proton | cytoplasm | 3.1.4.17, 3.1.4.35 | BN1223_RS13130 or BN1223_RS08740 | -
Guanylate Kinase (GMP:ATP) | ATP + GMP <=> ADP + GDP | cytoplasm | 2.7.4.8 | BN1223_RS12175 or BN1223_RS11605 or WP_002922664.1 or BN1223_RS11605 or BN1223_RS12175 or WP_002922664.1 | -
guanylate kinase (GMPdATP) | dATP + GMP <=> dADP + GDP | cytoplasm | 2.7.4.8 | BN1223_RS11605 or BN1223_RS12175 or WP_002922664.1 | -
adenylate kinase (dATP) | AMP + dATP <=> ADP + dADP | cytoplasm | - | 667127.3.1201_17.peg | -
ATP:AMP Phosphotransferase Ec:2.7.4.11 | ATP + dAMP(2-) <=> ADP + dADP | cytoplasm | 2.7.4.11 | WP_002892184.1 or BN1223_RS03220 | -
GMP Reductase | GMP + 2 proton + Nicotinamide adenine dinucleotide phosphate - reduced => IMP + Nicotinamide adenine dinucleotide phosphate + Ammonium | cytoplasm | 1.7.1.7 | 667127.3.4627.peg | -
Adenylosuccinate Synthase | L-aspartate + GTP + IMP => N6-(1,2-Dicarboxyethyl)-AMP + GDP + 2 proton + hydrogenphosphate | cytoplasm | 6.3.4.4 | 667127.3.4148.peg | -
IMP Dehydrogenase | Water + IMP + Nicotinamide adenine dinucleotide => proton + Nicotinamide adenine dinucleotide - reduced + Xanthosine 5-phosphate | cytoplasm | 1.1.1.205 | 667127.3.1694_19.peg or 667127.3.2272_19.peg | -
GMP Synthase | ATP + L-glutamine + Water + Xanthosine 5-phosphate => AMP + L-glutamate + GMP + 2 proton + Diphosphate | cytoplasm | 6.3.5.2 | 667127.3.2273_17.peg | -
5-Nucleotidase (GMP) | GMP + Water => Guanosine + hydrogenphosphate | cytoplasm | 3.1.3.5 | BN1223_RS24990 or BN1223_RS03245 | -
Guanosine ribohydrolase | Guanosine + Water => Guanine + D-ribose | cytoplasm | 3.2.2.1 | BN1223_RS18775 or BN1223_RS17180 | -
Guanosine Aminohydrolase | Guanosine + Water + proton <=> Ammonium + xanthosine | cytoplasm | 3.5.4.15 | WP_016530997.1 or BN1223_RS21900 or BN1223_RS10195 | -
Xanthosine hydrolase | Water + xanthosine => D-ribose + Xanthine | cytoplasm | 3.2.2.8 | BN1223_RS18775 or BN1223_RS17180 | -
5-Nucleotidase (XMP) | Water + Xanthosine 5-phosphate => hydrogenphosphate + xanthosine | cytoplasm | 3.1.3.5 | BN1223_RS24990 or BN1223_RS03245 | -
Ribonucleoside-Diphosphate Reductase (ADP) | ADP + Reduced thioredoxin => dADP + Water + Oxidized thioredoxin | cytoplasm | 1.17.4.1 | BN1223_RS05575 or (BN1223_RS24200 and BN1223_RS24205 and BN1223_RS24210) or BN1223_RS05570 | -
Ribonucleoside-Diphosphate Reductase (GDP) | GDP + Reduced thioredoxin => dGDP + Water + Oxidized thioredoxin | cytoplasm | 1.17.4.1 | BN1223_RS05575 or (BN1223_RS24210 and BN1223_RS24200 and BN1223_RS24205) or BN1223_RS05570 | -
Ribonucleoside-Diphosphate Reductase (UDP) | Reduced thioredoxin + UDP => dUDP + Water + Oxidized thioredoxin | cytoplasm | 1.17.4.1 | BN1223_RS05575 or (BN1223_RS24210 and BN1223_RS24200 and BN1223_RS24205) or BN1223_RS05570 | -
ribonucleoside-triphosphate reductase (ATP) | ATP + Reduced thioredoxin => dATP + Water + Oxidized thioredoxin | cytoplasm | 1.17.4.2 | BN1223_RS12940 | -
ribonucleoside-triphosphate reductase (GTP) | GTP + Reduced thioredoxin => dGTP + Water + Oxidized thioredoxin | cytoplasm | 1.17.4.2 | BN1223_RS12940 | -
Nucleoside triphosphate tripolyhydrolase | dGTP + Water => Deoxyguanosine + triphosphate(5-) | cytoplasm | 3.1.5.1 | WP_004145871.1 | -
adenylate kinase (Inorganic triphosphate) | AMP + triphosphate(5-) <=> ADP + Diphosphate | cytoplasm | 2.7.4.3 | WP_002892184.1 or BN1223_RS03220 | -
Sulfate Adenylyltransferase | ATP + proton + sulfate => 5-adenylyl sulfate(2-) + Diphosphate | cytoplasm | 2.7.7.4 | 667127.3.1100_9.peg or 667127.3.1101_10.peg | -
Adenylyl-Sulfate Kinase | 5-adenylyl sulfate(2-) + ATP => ADP + proton + Phosphoadenosine phosphosulfate | cytoplasm | 2.7.1.25 | 667127.3.1099.peg | -
Thymidine Kinase (ATP:Thymidine) | ATP + Thymidine => ADP + dTMP + proton | cytoplasm | 2.7.1.145, 2.7.1.21 | WP_004142761.1 | -
UMP Kinase | ATP + UMP <=> ADP + UDP | cytoplasm | 2.7.4.14, 2.7.4.22, 2.7.4.4 | BN1223_RS03220 or WP_002892184.1 or BN1223_RS12175 or BN1223_RS11605 or WP_002922664.1 | -